Gut microbiome atlas model msp_0349: Glycerophospholipid metabolism
Organism: Bacteroides sp. An19 & An51A & An269 & An279 & CAG:702 (metagenomic species pangenome msp_0349)
9 reactions.
The model file names no subsystems; reactions are grouped by the subsystem or pathway that their identifiers have in BiGG, VMH, KEGG or MetaCyc, so a group may be only a fragment of its pathway.

reaction | equation | compartment | EC | gene rule | PMID
sn-Glycerol-3-phosphate:NAD+ 2-oxidoreductase | NADH + H+ + Glycerone-phosphate => NAD + Glycerol-3-phosphate | cytosol | 1.1.1.8, 1.1.1.94, 1.1.1.261 | - | -
CDPdiacylglycerol:sn-glycerol-3-phosphate 3-phosphatidyltransferase | Glycerol-3-phosphate + CDP-diacylglycerol => CMP + Phosphatidylglycerophosphate | cytosol | 2.7.8.5 | - | -
Phosphatidylglycerophosphate phosphohydrolase | H2O + Phosphatidylglycerophosphate => Phosphate + H+ + Phosphatidylglycerol | cytosol | 3.1.3.27 | - | -
cardiolipin synthase | 2 Phosphatidylglycerol <=> Glycerol + Cardiolipin | cytosol | 2.7.8.- | - | -
sn-Glycero-3-phosphocholine glycerophosphohydrolase | H2O + Glycerophosphocholine => Glycerol-3-phosphate + Choline | cytosol | 3.1.4.2, 3.1.4.46 | - | -
sn-Glycero-3-phosphoethanolamine glycerophosphohydrolase | H2O + Glycerophosphoethanolamine => Glycerol-3-phosphate + Aminoethanol | cytosol | 3.1.4.2, 3.1.4.46 | - | -
CTP:phosphatidate cytidyltransferase | CTP + 1,2-diacyl-sn-glycerol 3-phosphate <=> PPi + CDP-diacylglycerol | cytosol | 2.7.7.41 | - | -
Phsophatidyl-L-serine carboxy-lyase | H+ + ps_BS => CO2 + Phosphatidylethanolamine | cytosol | 4.1.1.65 | - | -
rxn06233 | NADPH + H+ + Acylglycerone phosphate => NADP + 1-Acyl-sn-glycerol 3-phosphate | cytosol | 1.1.1.101 | - | -